A KEGG organism pathway
Organism: Kurthia zopfii (Prokaryotes > Bacteria > Bacilli > Kurthia) (part 5 of 6)
Projected from a reference pathway through KEGG orthologs, so not all of it need apply to this organism.

[Further reactions]
* Pyruvate <=> L-Cysteine. L-Cysteine + H2O <=> Hydrogen sulfide + Pyruvate + Ammonia (R00782, EC 4.4.1.13). Catalysed by cysteine-S-conjugate beta-lyase: metC; cysteine-S-conjugate beta-lyase: patB.
* L-Cystine <=> Thiocysteine. L-Cystine + H2O <=> Pyruvate + Ammonia + Thiocysteine (R02408, EC 4.4.1.13). Catalysed by cysteine-S-conjugate beta-lyase: metC; cysteine-S-conjugate beta-lyase: patB.
* Pyruvate <=> D-Alanine. D-Alanine + 2-Oxoglutarate <=> Pyruvate + D-Glutamate (R01148, EC 2.6.1.21). Catalysed by D-alanine transaminase: dat.
* D-Alanine <=> D-Alanyl-D-alanine. ATP + 2 D-Alanine <=> ADP + Orthophosphate + D-Alanyl-D-alanine (R01150, EC 6.3.2.4). Catalysed by D-alanine-D-alanine ligase: ddl (NCTC404_01168).
* D-Alanine <=> O-D-Alanyl-poly(ribitol phosphate). ATP + D-Alanine + Poly(ribitol phosphate) <=> AMP + Diphosphate + O-D-Alanyl-poly(ribitol phosphate) (R02718, EC 6.1.1.13). Catalysed by D-alanine--poly(phosphoribitol) ligase subunit 1: dltA (NCTC404_01279); D-alanine--poly(phosphoribitol) ligase subunit 2: dltC (NCTC404_01281).
* Pyruvate <=> D-Alanine. D-Amino acid + Pyruvate <=> 2-Oxo acid + D-Alanine (R01344, EC 2.6.1.21). Catalysed by D-alanine transaminase: dat.
* Pyruvate <=> Mercaptopyruvate. Mercaptopyruvate + Thioredoxin <=> Hydrogen sulfide + Pyruvate + Thioredoxin disulfide (R03105, EC 2.8.1.2). Catalysed by thiosulfate/3-mercaptopyruvate sulfurtransferase: sseA (NCTC404_01793).
* L-Cysteine + [Enzyme]-cysteine <=> [Enzyme]-S-sulfanylcysteine. [Enzyme]-cysteine + L-Cysteine <=> [Enzyme]-S-sulfanylcysteine + L-Alanine (R07460, EC 2.8.1.7). Catalysed by cysteine desulfurase: iscS_1 (NCTC404_00711), iscS_2 (NCTC404_02583), iscS_3 (NCTC404_02692), iscS_4 (NCTC404_02869).
* Phosphoenolpyruvate <=> Pyruvate. Nucleoside triphosphate + Pyruvate <=> NDP + Phosphoenolpyruvate (R02320, EC 2.7.1.40). Catalysed by pyruvate kinase: pyk.
* Oxaloacetate <=> L-Aspartate. L-Aspartate + H2O + Oxygen <=> Oxaloacetate + Ammonia + Hydrogen peroxide (R00357, EC 1.4.3.16). Catalysed by L-aspartate oxidase: nadB.
* L-Threonine O-3-phosphate <=> D-1-Aminopropan-2-ol O-phosphate. L-Threonine O-3-phosphate <=> D-1-Aminopropan-2-ol O-phosphate + CO2 (R06530, EC 4.1.1.81). Catalysed by threonine-phosphate decarboxylase: cobD (NCTC404_00498).
* Glyoxylate <=> Glycolate. Glycolate + NAD+ <=> Glyoxylate + NADH + H+ (R00717, EC 1.1.1.26). Catalysed by glyoxylate reductase: ghrB.
* 2-Oxoglutarate <=> Succinyl-CoA. 2-Oxoglutarate + CoA + NAD+ <=> Succinyl-CoA + CO2 + NADH + H+ (R08549, EC 1.2.1.105). Catalysed by 2-oxoglutarate dehydrogenase E1 component: odhA; dihydrolipoyl dehydrogenase: pdhD, lpd, merA; 2-oxoglutarate dehydrogenase E2 component (dihydrolipoamide succinyltransferase): odhB_1.
* D-Glutamate <=> D-Glutamine. D-Glutamine + H2O <=> D-Glutamate + Ammonia (R01579, EC 3.5.1.2). Catalysed by glutaminase: glsA1; phosphoribosylformylglycinamidine synthase subunit PurQ / glutaminase: purQ.
* trans,trans-Farnesyl diphosphate <=> Squalene. 2 trans,trans-Farnesyl diphosphate + NADPH + H+ <=> Squalene + 2 Diphosphate + NADP+ (R06223, EC 2.5.1.21). Catalysed by farnesyl-diphosphate farnesyltransferase: NCTC404_01803.
* 2-Hydroxy-6-oxoocta-2,4,7-trienoate <=> 3-Vinylcatechol. 3-Vinylcatechol + Oxygen <=> 2-Hydroxy-6-oxoocta-2,4,7-trienoate (R05404, EC 1.13.11.2). Catalysed by catechol 2,3-dioxygenase: catE_1, catE_2.
* (S)-3-Hydroxyisobutyrate <=> (S)-Methylmalonate semialdehyde. (S)-3-Hydroxyisobutyrate + NAD+ <=> (S)-Methylmalonate semialdehyde + NADH + H+ (R05066, EC 1.1.1.31). Catalysed by 3-hydroxyisobutyrate dehydrogenase: garR (NCTC404_00226).
* (S)-Methylmalonate semialdehyde <=> Methylmalonate. (S)-Methylmalonate semialdehyde + NAD+ + H2O <=> Methylmalonate + NADH + H+ (R03869, EC 1.2.1.3). Catalysed by aldehyde dehydrogenase (NAD+): calB_1, calB_2.
* 2-Methylpropanoyl-CoA <=> [Dihydrolipoyllysine-residue (2-methylpropanoyl)transferase] S-(2-methylpropanoyl)dihydrolipoyllysine. 2-Methylpropanoyl-CoA + Enzyme N6-(dihydrolipoyl)lysine <=> CoA + [Dihydrolipoyllysine-residue (2-methylpropanoyl)transferase] S-(2-methylpropanoyl)dihydrolipoyllysine (R02662, EC 2.3.1.168). Catalysed by 2-oxoisovalerate dehydrogenase E2 component (dihydrolipoyl transacylase): odhB_2.
* D-Phenylalanine <=> Phenylpyruvate. D-Phenylalanine + 2-Oxoglutarate <=> Phenylpyruvate + D-Glutamate (R01582, EC 2.6.1.21). Catalysed by D-alanine transaminase: dat.
* Itaconate <=> Itaconyl-CoA. ATP + Itaconate + CoA <=> ADP + Orthophosphate + Itaconyl-CoA (R02404, EC 6.2.1.5). Catalysed by succinyl-CoA synthetase alpha subunit: sucD; succinyl-CoA synthetase beta subunit: sucC_1, sucC_2.
* Glycerone phosphate <=> Methylglyoxal. Glycerone phosphate <=> Methylglyoxal + Orthophosphate (R01016, EC 4.2.3.3). Catalysed by methylglyoxal synthase: mgsA (NCTC404_01735).
* GTP <=> Guanosine 3'-diphosphate 5'-triphosphate. ATP + GTP <=> AMP + Guanosine 3'-diphosphate 5'-triphosphate (R00429, EC 2.7.6.5). Catalysed by GTP diphosphokinase / guanosine-3',5'-bis(diphosphate) 3'-diphosphatase: relA (NCTC404_02608); GTP pyrophosphokinase: yjbM (NCTC404_00276), ywaC (NCTC404_02343).
* Guanosine 3'-diphosphate 5'-triphosphate <=> Guanosine 3',5'-bis(diphosphate). Guanosine 3'-diphosphate 5'-triphosphate + H2O <=> Guanosine 3',5'-bis(diphosphate) + Orthophosphate (R03409, EC 3.6.1.11, 3.6.1.40). Catalysed by exopolyphosphatase / guanosine-5'-triphosphate,3'-diphosphate pyrophosphatase: ppx (NCTC404_00221).
* Guanosine 3',5'-bis(diphosphate) <=> GDP. Guanosine 3',5'-bis(diphosphate) + H2O <=> GDP + Diphosphate (R00336, EC 3.1.7.2). Catalysed by GTP diphosphokinase / guanosine-3',5'-bis(diphosphate) 3'-diphosphatase: relA.
* GDP <=> GTP. GTP + Pyruvate <=> GDP + Phosphoenolpyruvate (R00430, EC 2.7.1.40). Catalysed by pyruvate kinase: pyk.
* 3',5'-Cyclic GMP <=> GMP. 3',5'-Cyclic GMP + H2O <=> GMP (R01234, EC 3.1.4.17). Catalysed by 3',5'-cyclic-nucleotide phosphodiesterase: nrnB (NCTC404_02017).
* Guanine <=> GMP. GMP + Diphosphate <=> Guanine + 5-Phospho-alpha-D-ribose 1-diphosphate (R01229, EC 2.4.2.22, 2.4.2.8). Catalysed by hypoxanthine phosphoribosyltransferase: hpt (NCTC404_00696); xanthine phosphoribosyltransferase: xpt (NCTC404_00617).
* Xanthine <=> Xanthosine 5'-phosphate. Xanthosine 5'-phosphate + Diphosphate <=> Xanthine + 5-Phospho-alpha-D-ribose 1-diphosphate (R02142, EC 2.4.2.22, 2.4.2.8). Catalysed by hypoxanthine phosphoribosyltransferase: hpt; xanthine phosphoribosyltransferase: xpt.
* Xanthosine 5'-phosphate <=> Xanthosine. Xanthosine 5'-phosphate + H2O <=> Xanthosine + Orthophosphate (R02719, EC 3.1.3.5). Catalysed by 5'-nucleotidase: yhcR, yfkN.
* Xanthosine <=> Xanthine. Xanthosine + Orthophosphate <=> Xanthine + alpha-D-Ribose 1-phosphate (R02297, EC 2.4.2.1). Catalysed by purine-nucleoside phosphorylase: punA; purine-nucleoside phosphorylase: deoD.
* dGTP <=> dGMP. dGTP + H2O <=> dGMP + Diphosphate (R01855, EC 3.6.1.-). Catalysed by XTP/dITP diphosphohydrolase: NCTC404_02731.
* Deoxyguanosine <=> dGMP. ATP + Deoxyguanosine <=> ADP + dGMP (R01967, EC 2.7.1.113). Catalysed by deoxyguanosine kinase: dgk (NCTC404_00753).
* Deoxyguanosine <=> dGMP. dGMP + H2O <=> Deoxyguanosine + Orthophosphate (R01968, EC 3.1.3.5). Catalysed by 5'-nucleotidase: yhcR, yfkN.
* Deoxyguanosine <=> Guanine. Deoxyguanosine + Orthophosphate <=> Guanine + 2-Deoxy-D-ribose 1-phosphate (R01969, EC 2.4.2.1). Catalysed by purine-nucleoside phosphorylase: punA; purine-nucleoside phosphorylase: deoD.
* Dihydrofolate <=> Folate. Dihydrofolate + NAD+ <=> Folate + NADH + H+ (R02235, EC 1.5.1.3). Catalysed by dihydrofolate reductase: dhfrIII.
* Folate <=> Tetrahydrofolate. Tetrahydrofolate + 2 NAD+ <=> Folate + 2 NADH + 2 H+ (R00937, EC 1.5.1.3). Catalysed by dihydrofolate reductase: dhfrIII.
* Folinic acid <=> 5,10-Methenyltetrahydrofolate. ATP + Folinic acid + H+ <=> ADP + Orthophosphate + 5,10-Methenyltetrahydrofolate (R02301, EC 6.3.3.2). Catalysed by 5-formyltetrahydrofolate cyclo-ligase: yqgN (NCTC404_02452).
* Tetrahydrofolate <=> 10-Formyltetrahydrofolate. L-Methionyl-tRNA + 10-Formyltetrahydrofolate <=> Tetrahydrofolate + N-Formylmethionyl-tRNA (R03940, EC 2.1.2.9). Catalysed by methionyl-tRNA formyltransferase: fmt (NCTC404_00108).
* Tetrahydrofolate <=> 5,10-Methenyltetrahydrofolate. 5'-Phosphoribosylglycinamide + 5,10-Methenyltetrahydrofolate + H2O <=> 5'-Phosphoribosyl-N-formylglycinamide + Tetrahydrofolate (R04326, EC 2.1.2.2). Catalysed by phosphoribosylglycinamide formyltransferase 1: purN.
* Folate <=> Tetrahydrofolate. Tetrahydrofolate + 2 NADP+ <=> Folate + 2 NADPH + 2 H+ (R00940, EC 1.5.1.3). Catalysed by dihydrofolate reductase: dhfrIII.
* Dihydrofolate <=> Folate. Dihydrofolate + NADP+ <=> Folate + NADPH + H+ (R02236, EC 1.5.1.3). Catalysed by dihydrofolate reductase: dhfrIII.
* Thiosulfate <=> Sulfite. Thiosulfate + Cyanide ion <=> Sulfite + Thiocyanate (R01931, EC 2.8.1.1). Catalysed by thiosulfate/3-mercaptopyruvate sulfurtransferase: sseA.
* Adenosine <=> Adenine. Adenosine + Orthophosphate <=> Adenine + alpha-D-Ribose 1-phosphate (R01561, EC 2.4.2.1). Catalysed by purine-nucleoside phosphorylase: punA; purine-nucleoside phosphorylase: deoD; purine-nucleoside/S-methyl-5'-thioadenosine phosphorylase / adenosine deaminase: NCTC404_00828.
* AMP <=> Adenine. AMP + Diphosphate <=> Adenine + 5-Phospho-alpha-D-ribose 1-diphosphate (R00190, EC 2.4.2.7). Catalysed by adenine phosphoribosyltransferase: purR_2 (NCTC404_01225), NCTC404_02033, apt (NCTC404_02609).
* 3',5'-Cyclic AMP <=> AMP. 3',5'-Cyclic AMP + H2O <=> AMP (R00191, EC 3.1.4.17). Catalysed by 3',5'-cyclic-nucleotide phosphodiesterase: nrnB.
* dATP <=> dADP. dATP + Pyruvate <=> dADP + Phosphoenolpyruvate (R01138, EC 2.7.1.40). Catalysed by pyruvate kinase: pyk.
* dADP <=> dAMP. ATP + dAMP <=> ADP + dADP (R01547, EC 2.7.4.3). Catalysed by adenylate kinase: NCTC404_00921.
* dAMP <=> Deoxyadenosine. dAMP + H2O <=> Deoxyadenosine + Orthophosphate (R02088, EC 3.1.3.5). Catalysed by 5'-nucleotidase: yhcR, yfkN.
* Deoxyadenosine <=> Adenine. Deoxyadenosine + Orthophosphate <=> Adenine + 2-Deoxy-D-ribose 1-phosphate (R02557, EC 2.4.2.1). Catalysed by purine-nucleoside phosphorylase: punA; purine-nucleoside phosphorylase: deoD.
* dAMP <=> Deoxyadenosine. ATP + Deoxyadenosine <=> ADP + dAMP (R02089, EC 2.7.1.76). Catalysed by deoxyadenosine/deoxycytidine kinase: dck (NCTC404_00752).
* Methanesulfonic acid <=> Sulfite. Methanesulfonic acid + Reduced FMN + Oxygen <=> FMN + Sulfite + H2O + Formaldehyde (R10206, EC 1.14.14.34, 1.14.14.5). Catalysed by FMN reductase: azr_2 (NCTC404_00567).
* L-Methionine <=> L-Methionine S-oxide. L-Methionine + Thioredoxin disulfide + H2O <=> L-Methionine S-oxide + Thioredoxin (R02025, EC 1.8.4.14). Catalysed by L-methionine (R)-S-oxide reductase: msrC (NCTC404_02873).
* Cob(I)yrinate a,c diamide <=> Adenosyl cobyrinate a,c diamide. Cob(I)yrinate a,c diamide + ATP <=> Adenosyl cobyrinate a,c diamide + Triphosphate (R05220, EC 2.5.1.17). Catalysed by cob(I)alamin adenosyltransferase: yvqK.
* 1-(5'-Phosphoribosyl)-5-amino-4-imidazolecarboxamide <=> 5-Amino-4-imidazolecarboxyamide. 1-(5'-Phosphoribosyl)-5-amino-4-imidazolecarboxamide + Diphosphate <=> 5-Amino-4-imidazolecarboxyamide + 5-Phospho-alpha-D-ribose 1-diphosphate (R04378, EC 2.4.2.7). Catalysed by adenine phosphoribosyltransferase: purR_2, NCTC404_02033, apt.
* Hypoxanthine <=> Adenine. Adenine + H2O <=> Hypoxanthine + Ammonia (R01244, EC 3.5.4.2). Catalysed by adenine deaminase: yerA (NCTC404_01269).
* Hypoxanthine <=> Deoxyinosine. Deoxyinosine + Orthophosphate <=> Hypoxanthine + 2-Deoxy-D-ribose 1-phosphate (R02748, EC 2.4.2.1). Catalysed by purine-nucleoside phosphorylase: punA; purine-nucleoside phosphorylase: deoD.
* IMP <=> Hypoxanthine. IMP + Diphosphate <=> Hypoxanthine + 5-Phospho-alpha-D-ribose 1-diphosphate (R01132, EC 2.4.2.8). Catalysed by hypoxanthine phosphoribosyltransferase: hpt.
* IMP <=> GMP. IMP + Ammonia + NADP+ <=> GMP + NADPH + H+ (R01134, EC 1.7.1.7). Catalysed by GMP reductase: guaC (NCTC404_00839).
* Dimethylallyl diphosphate <=> tRNA containing 6-isopentenyladenosine. Dimethylallyl diphosphate + tRNA adenine <=> Diphosphate + tRNA containing 6-isopentenyladenosine (R01122, EC 2.5.1.75). Catalysed by tRNA dimethylallyltransferase: miaA (NCTC404_03080).
* 3-Methyl-2-oxobutanoic acid <=> [Dihydrolipoyllysine-residue (2-methylpropanoyl)transferase] S-(2-methylpropanoyl)dihydrolipoyllysine. 3-Methyl-2-oxobutanoic acid + Enzyme N6-(lipoyl)lysine <=> [Dihydrolipoyllysine-residue (2-methylpropanoyl)transferase] S-(2-methylpropanoyl)dihydrolipoyllysine + CO2 (R01701, EC 1.2.4.4). Catalysed by 2-oxoisovalerate dehydrogenase E1 component subunit alpha: bfmBAA; 2-oxoisovalerate dehydrogenase E1 component subunit beta: bfmBAB.
* 2-Oxobutanoate <=> 2-(alpha-Hydroxypropyl)thiamine diphosphate. 2-Oxobutanoate + Thiamin diphosphate <=> 2-(alpha-Hydroxypropyl)thiamine diphosphate + CO2 (R10996, EC 1.2.4.4). Catalysed by 2-oxoisovalerate dehydrogenase E1 component subunit alpha: bfmBAA; 2-oxoisovalerate dehydrogenase E1 component subunit beta: bfmBAB.
* 2-(alpha-Hydroxypropyl)thiamine diphosphate <=> Enzyme N6-(S-propyldihydrolipoyl)lysine. 2-(alpha-Hydroxypropyl)thiamine diphosphate + Enzyme N6-(lipoyl)lysine <=> Enzyme N6-(S-propyldihydrolipoyl)lysine + Thiamin diphosphate (R10997, EC 1.2.4.4). Catalysed by 2-oxoisovalerate dehydrogenase E1 component subunit alpha: bfmBAA; 2-oxoisovalerate dehydrogenase E1 component subunit beta: bfmBAB.
* (S)-3-Methyl-2-oxopentanoic acid <=> [Dihydrolipoyllysine-residue (2-methylpropanoyl)transferase] S-(2-methylbutanoyl)dihydrolipoyllysine. (S)-3-Methyl-2-oxopentanoic acid + Enzyme N6-(lipoyl)lysine <=> [Dihydrolipoyllysine-residue (2-methylpropanoyl)transferase] S-(2-methylbutanoyl)dihydrolipoyllysine + CO2 (R04225, EC 1.2.4.4). Catalysed by 2-oxoisovalerate dehydrogenase E1 component subunit alpha: bfmBAA; 2-oxoisovalerate dehydrogenase E1 component subunit beta: bfmBAB.
* (S)-2-Methylbutanoyl-CoA <=> [Dihydrolipoyllysine-residue (2-methylpropanoyl)transferase] S-(2-methylbutanoyl)dihydrolipoyllysine. (S)-2-Methylbutanoyl-CoA + Enzyme N6-(dihydrolipoyl)lysine <=> CoA + [Dihydrolipoyllysine-residue (2-methylpropanoyl)transferase] S-(2-methylbutanoyl)dihydrolipoyllysine (R03174, EC 2.3.1.168). Catalysed by 2-oxoisovalerate dehydrogenase E2 component (dihydrolipoyl transacylase): odhB_2.
* D-Fructose <=> D-Fructose 6-phosphate. ATP + D-Fructose <=> ADP + D-Fructose 6-phosphate (R00760, EC 2.7.1.4). Catalysed by fructokinase: iolC (NCTC404_00666).
* D-Fructose 1-phosphate <=> Glycerone phosphate. D-Fructose 1-phosphate <=> Glycerone phosphate + D-Glyceraldehyde (R02568, EC 4.1.2.13). Catalysed by fructose-bisphosphate aldolase, class II: fbaA.
* CMP <=> Cytidine. CMP + H2O <=> Cytidine + Orthophosphate (R00511, EC 3.1.3.5). Catalysed by 5'-nucleotidase: yhcR, yfkN.
* Cytidine <=> Uridine. Cytidine + H2O <=> Uridine + Ammonia (R01878, EC 3.5.4.5). Catalysed by cytidine deaminase: cdd (NCTC404_02515).
* Uracil <=> Pseudouridine 5'-phosphate. Uracil + D-Ribose 5-phosphate <=> Pseudouridine 5'-phosphate + H2O (R01055, EC 4.2.1.70). Catalysed by pseudouridylate synthase: psuG (NCTC404_02965).
* Cytidine <=> Cytosine. Cytidine + Orthophosphate <=> Cytosine + alpha-D-Ribose 1-phosphate (R02296, EC 2.4.2.2). Catalysed by pyrimidine-nucleoside phosphorylase: pdp.
* CMP <=> Cytidine. ATP + Cytidine <=> ADP + CMP (R00513, EC 2.7.1.48). Catalysed by uridine kinase: udk (NCTC404_02566).
* CMP <=> Cytidine. UTP + Cytidine <=> UDP + CMP (R00516). Catalysed by uridine kinase: udk.
* CMP <=> Cytidine. GTP + Cytidine <=> GDP + CMP (R00517, EC 2.7.1.48). Catalysed by uridine kinase: udk.
* CMP <=> Cytidine. dATP + Cytidine <=> dADP + CMP (R01548). Catalysed by uridine kinase: udk.
* CMP <=> Cytidine. dGTP + Cytidine <=> dGDP + CMP (R02091). Catalysed by uridine kinase: udk.
* CMP <=> Cytidine. dCTP + Cytidine <=> dCDP + CMP (R02371). Catalysed by uridine kinase: udk.
* CMP <=> Cytidine. dUTP + Cytidine <=> dUDP + CMP (R02372). Catalysed by uridine kinase: udk.
* CDP <=> CMP. ATP + CMP <=> ADP + CDP (R00512, EC 2.7.4.25). Catalysed by CMP/dCMP kinase: cmk (NCTC404_01691).
* dUDP <=> dUMP. ATP + dUMP <=> ADP + dUDP (R02098, EC 2.7.4.9). Catalysed by dTMP kinase: tmk.
* dUMP <=> dCMP. dCMP + H2O <=> dUMP + Ammonia (R01663, EC 3.5.4.12). Catalysed by dCMP deaminase: NCTC404_02549.
* D-Lysine <=> 6-Amino-2-oxohexanoate. D-Lysine + 2-Oxo acid <=> 6-Amino-2-oxohexanoate + D-Amino acid (R02851, EC 2.6.1.21). Catalysed by D-alanine transaminase: dat.
* D-Serine <=> Pyruvate. D-Serine <=> Pyruvate + Ammonia (R00221, EC 4.3.1.18). Catalysed by D-serine dehydratase: dsdA (NCTC404_02383).
* L-Serine <=> Dehydroalanine. L-Serine <=> Dehydroalanine + H2O (R00590, EC 4.3.1.17). Catalysed by L-serine dehydratase: sdhA, sdhB.
* L-Serine <=> 5,10-Methylenetetrahydromethanopterin. L-Serine + 5,6,7,8-Tetrahydromethanopterin <=> 5,10-Methylenetetrahydromethanopterin + Glycine + H2O (R09099, EC 2.1.2.1). Catalysed by glycine hydroxymethyltransferase: glyA.
* Uroporphyrinogen I <=> Coproporphyrinogen I. Uroporphyrinogen I <=> Coproporphyrinogen I + 4 CO2 (R04972, EC 4.1.1.37). Catalysed by uroporphyrinogen decarboxylase: hemE.
* Heme <=> Heme O. Heme + H2O + trans,trans-Farnesyl diphosphate <=> Heme O + Diphosphate (R07411, EC 2.5.1.141). Catalysed by heme o synthase: ctaB2 (NCTC404_02325).
* Heme O <=> Heme A. Heme O + H2O + 2 Acceptor <=> Heme A + 2 Reduced acceptor (R07412, EC 1.17.99.9). Catalysed by heme a synthase: ctaA (NCTC404_00171).
* L-Proline <=> Hydroxyproline. L-Proline + 2-Oxoglutarate + Oxygen <=> Hydroxyproline + Succinate + CO2 (R01252, EC 1.14.11.2). Catalysed by prolyl 4-hydroxylase: NCTC404_02158.
* Hydroxyproline <=> L-1-Pyrroline-3-hydroxy-5-carboxylate. Hydroxyproline + NAD+ <=> L-1-Pyrroline-3-hydroxy-5-carboxylate + NADH + H+ (R03291, EC 1.5.1.2). Catalysed by pyrroline-5-carboxylate reductase: proC_1, proC_2.
* Hydroxyproline <=> L-1-Pyrroline-3-hydroxy-5-carboxylate. Hydroxyproline + NADP+ <=> L-1-Pyrroline-3-hydroxy-5-carboxylate + NADPH + H+ (R03293, EC 1.5.1.2). Catalysed by pyrroline-5-carboxylate reductase: proC_1, proC_2.
* alpha-D-Ribose 1-phosphate <=> D-Ribose 5-phosphate (R01057, EC 5.4.2.7). Catalysed by phosphopentomutase: deoB (NCTC404_01655).
* UMP <=> Uridine. UMP + H2O <=> Uridine + Orthophosphate (R00963, EC 3.1.3.5). Catalysed by 5'-nucleotidase: yhcR, yfkN.
* UMP <=> Uracil. UMP + Diphosphate <=> Uracil + 5-Phospho-alpha-D-ribose 1-diphosphate (R00966, EC 2.4.2.9). Catalysed by uracil phosphoribosyltransferase: upp (NCTC404_00450); pyrimidine operon attenuation protein / uracil phosphoribosyltransferase: pyrR (NCTC404_00128).
* UMP <=> Uridine. UTP + Uridine <=> UDP + UMP (R00967). Catalysed by uridine kinase: udk.
* UMP <=> Uridine. GTP + Uridine <=> GDP + UMP (R00968, EC 2.7.1.48). Catalysed by uridine kinase: udk.
* UMP <=> Uridine. ITP + Uridine <=> IDP + UMP (R00970). Catalysed by uridine kinase: udk.
* UMP <=> Uridine. dGTP + Uridine <=> dGDP + UMP (R01880). Catalysed by uridine kinase: udk.
* UMP <=> Uridine. dTTP + Uridine <=> dTDP + UMP (R02097). Catalysed by uridine kinase: udk.
* UMP <=> Uridine. dCTP + Uridine <=> dCDP + UMP (R02327). Catalysed by uridine kinase: udk.
* UMP <=> Uridine. dUTP + Uridine <=> dUDP + UMP (R02332). Catalysed by uridine kinase: udk.
* Thiamin diphosphate <=> Thiamin monophosphate. Thiamin diphosphate + H2O <=> Thiamin monophosphate + Orthophosphate (R00615, EC 3.6.1.-). Catalysed by ribosome biogenesis GTPase / thiamine phosphate phosphatase: rsgA_1, rsgA_2.
* Thiamin diphosphate <=> Thiamin triphosphate. Thiamin diphosphate + ADP <=> Thiamin triphosphate + AMP (R11319, EC 2.7.4.3). Catalysed by adenylate kinase: NCTC404_00921.
* Inositol 1-phosphate <=> myo-Inositol. Inositol 1-phosphate + H2O <=> myo-Inositol + Orthophosphate (R01185, EC 3.1.3.25). Catalysed by myo-inositol-1(or 4)-monophosphatase: suhB.
* Links Menaquinol and Menaquinone. 2 Menaquinol + Oxygen + n H+ <=> 2 Menaquinone + 2 H2O + n H+ (R09492, EC 7.1.1.5). Catalysed by cytochrome aa3-600 menaquinol oxidase subunit II: qoxA (NCTC404_02943); cytochrome aa3-600 menaquinol oxidase subunit I: qoxB (NCTC404_02942); cytochrome aa3-600 menaquinol oxidase subunit III: qoxC (NCTC404_02941); cytochrome aa3-600 menaquinol oxidase subunit IV: qoxD (NCTC404_02940).
* 2-Polyprenyl-6-methoxy-1,4-benzoquinone <=> 2-Polyprenyl-3-methyl-6-methoxy-1,4-benzoquinone. 2-Polyprenyl-6-methoxy-1,4-benzoquinone + S-Adenosyl-L-methionine <=> 2-Polyprenyl-3-methyl-6-methoxy-1,4-benzoquinone + S-Adenosyl-L-homocysteine (R08774). Catalysed by demethylmenaquinone methyltransferase / 2-methoxy-6-polyprenyl-1,4-benzoquinol methylase: ubiE.
* Links Ubiquinol and Ubiquinone. 2 Ubiquinol + Oxygen + 4 H+ <=> 2 Ubiquinone + 2 H2O + 4 H+ (R11325, EC 7.1.1.7). Catalysed by cytochrome bd ubiquinol oxidase subunit I: cydA (NCTC404_01289); cytochrome bd ubiquinol oxidase subunit II: NCTC404_01290.
* UDP-N-acetylmuramoyl-L-alanyl-gamma-D-glutamyl-meso-2,6-diaminopimelate <=> UDP-N-acetylmuramoyl-L-alanyl-D-glutamyl-6-carboxy-L-lysyl-D-alanyl-D-alanine. ATP + UDP-N-acetylmuramoyl-L-alanyl-gamma-D-glutamyl-meso-2,6-diaminopimelate + D-Alanyl-D-alanine <=> ADP + Orthophosphate + UDP-N-acetylmuramoyl-L-alanyl-D-glutamyl-6-carboxy-L-lysyl-D-alanyl-D-alanine (R04617, EC 6.3.2.10). Catalysed by UDP-N-acetylmuramoyl-tripeptide--D-alanyl-D-alanine ligase: murF (NCTC404_01169).
* UDP-N-acetylmuramoyl-L-alanyl-D-glutamyl-6-carboxy-L-lysyl-D-alanyl-D-alanine <=> Undecaprenyl-diphospho-N-acetylmuramoyl-L-alanyl-D-glutamyl-meso-2,6-diaminopimeloyl-D-alanyl-D-alanine. UDP-N-acetylmuramoyl-L-alanyl-D-glutamyl-6-carboxy-L-lysyl-D-alanyl-D-alanine + di-trans,poly-cis-Undecaprenyl phosphate <=> UMP + Undecaprenyl-diphospho-N-acetylmuramoyl-L-alanyl-D-glutamyl-meso-2,6-diaminopimeloyl-D-alanyl-D-alanine (R05630, EC 2.7.8.13). Catalysed by phospho-N-acetylmuramoyl-pentapeptide-transferase: mraY (NCTC404_00143).
* Undecaprenyl-diphospho-N-acetylmuramoyl-L-alanyl-D-glutamyl-meso-2,6-diaminopimeloyl-D-alanyl-D-alanine <=> Undecaprenyl-diphospho-N-acetylmuramoyl-(N-acetylglucosamine)-L-alanyl-D-glutamyl-meso-2,6-diaminopimeloyl-D-alanyl-D-alanine. Undecaprenyl-diphospho-N-acetylmuramoyl-L-alanyl-D-glutamyl-meso-2,6-diaminopimeloyl-D-alanyl-D-alanine + UDP-N-acetyl-alpha-D-glucosamine <=> Undecaprenyl-diphospho-N-acetylmuramoyl-(N-acetylglucosamine)-L-alanyl-D-glutamyl-meso-2,6-diaminopimeloyl-D-alanyl-D-alanine + UDP (R05032, EC 2.4.1.227). Catalysed by UDP-N-acetylglucosamine--N-acetylmuramyl-(pentapeptide) pyrophosphoryl-undecaprenol N-acetylglucosamine transferase: murG (NCTC404_01894).
* D-Glucuronolactone <=> D-Glucarate. D-Glucuronolactone + NAD+ + 2 H2O <=> D-Glucarate + NADH + H+ (R02957, EC 1.2.1.3). Catalysed by aldehyde dehydrogenase (NAD+): calB_1, calB_2.
* O-Succinyl-L-homoserine <=> 2-Oxobutanoate. O-Succinyl-L-homoserine + H2O <=> 2-Oxobutanoate + Succinate + Ammonia (R00999, EC 2.5.1.48). Catalysed by cystathionine gamma-synthase: metI.
* O-Succinyl-L-homoserine <=> L-Homocysteine. O-Succinyl-L-homoserine + Hydrogen sulfide <=> L-Homocysteine + Succinate (R01288, EC 2.5.1.48). Catalysed by cystathionine gamma-synthase: metI.
* Indole-3-acetaldehyde <=> Indole-3-acetate. Indole-3-acetaldehyde + NAD+ + H2O <=> Indole-3-acetate + NADH + H+ (R02678, EC 1.2.1.3). Catalysed by aldehyde dehydrogenase (NAD+): calB_1, calB_2.
* 3-Hydroxyanthranilate <=> Cinnavalininate. 2 3-Hydroxyanthranilate + 4 Oxygen <=> Cinnavalininate + 2 Superoxide + 2 Hydrogen peroxide + 2 H+ (R02670, EC 1.11.1.6). Catalysed by catalase: katA (NCTC404_00624).
* Nicotinate D-ribonucleotide <=> Nicotinate. Nicotinate D-ribonucleotide + Diphosphate + ADP + Orthophosphate <=> Nicotinate + 5-Phospho-alpha-D-ribose 1-diphosphate + ATP + H2O + H+ (R01724, EC 6.3.4.21). Catalysed by nicotinate phosphoribosyltransferase: pncB2 (NCTC404_01226).
* Nicotinate D-ribonucleotide <=> Nicotinate D-ribonucleoside. Nicotinate D-ribonucleotide + H2O <=> Nicotinate D-ribonucleoside + Orthophosphate (R03346, EC 3.1.3.5). Catalysed by 5'-nucleotidase: yhcR, yfkN.
* Nicotinate D-ribonucleoside <=> Nicotinate. Nicotinate D-ribonucleoside + Orthophosphate <=> Nicotinate + alpha-D-Ribose 1-phosphate + H+ (R02295, EC 2.4.2.1). Catalysed by purine-nucleoside phosphorylase: punA; purine-nucleoside phosphorylase: deoD.
* NAD+ <=> NADP+. ATP + NAD+ <=> ADP + NADP+ (R00104, EC 2.7.1.23). Catalysed by NAD+ kinase: ppnK (NCTC404_00275).
* dGDP <=> dGTP. dGTP + Pyruvate <=> dGDP + Phosphoenolpyruvate (R01858, EC 2.7.1.40). Catalysed by pyruvate kinase: pyk.
* dGDP <=> dGMP. ATP + dGMP <=> ADP + dGDP (R02090, EC 2.7.4.8). Catalysed by guanylate kinase: gmk.
* dCDP <=> dCMP. ATP + dCMP <=> ADP + dCDP (R01665, EC 2.7.4.25). Catalysed by CMP/dCMP kinase: cmk.
* Links Enzyme N6-(lipoyl)lysine + 4-Methyl-2-oxopentanoate and [Dihydrolipoyllysine-residue (2-methylpropanoyl)transferase] S-(3-methylbutanoyl)dihydrolipoyllysine. 4-Methyl-2-oxopentanoate + Enzyme N6-(lipoyl)lysine <=> [Dihydrolipoyllysine-residue (2-methylpropanoyl)transferase] S-(3-methylbutanoyl)dihydrolipoyllysine + CO2 (R01702, EC 1.2.4.4). Catalysed by 2-oxoisovalerate dehydrogenase E1 component subunit alpha: bfmBAA; 2-oxoisovalerate dehydrogenase E1 component subunit beta: bfmBAB.
* L-Alanine <=> Pyruvate. L-Alanine + NAD+ + H2O <=> Pyruvate + Ammonia + NADH + H+ (R00396, EC 1.4.1.1). Catalysed by alanine dehydrogenase: ald (NCTC404_02858).
* L-Alanine <=> D-Alanine (R00401, EC 5.1.1.1). Catalysed by alanine racemase: alr (NCTC404_01176).
* 2,3-Dihydroxytoluene <=> 2-Hydroxy-6-keto-2,4-heptadienoate. 2,3-Dihydroxytoluene + Oxygen <=> 2-Hydroxy-6-keto-2,4-heptadienoate (R04089, EC 1.13.11.2). Catalysed by catechol 2,3-dioxygenase: catE_1, catE_2.
* Formate <=> CO2. Formate + NAD+ <=> H+ + CO2 + NADH (R00519, EC 1.17.1.9). Catalysed by formate dehydrogenase major subunit: NCTC404_00972.
* N(omega)-Hydroxyarginine <=> Nitric oxide. 2 N(omega)-Hydroxyarginine + Reduced flavodoxin + 2 Oxygen <=> 2 L-Citrulline + 2 Nitric oxide + Oxidized flavodoxin + 2 H2O (R11713, EC 1.14.14.47). Catalysed by nitric-oxide synthase, bacterial: nos (NCTC404_00623).
* D-Arginine <=> 5-Guanidino-2-oxopentanoate. D-Arginine + 2-Oxo acid <=> 5-Guanidino-2-oxopentanoate + D-Amino acid (R02924, EC 2.6.1.21). Catalysed by D-alanine transaminase: dat.
* L-Arginine <=> N(omega)-Hydroxyarginine. 2 L-Arginine + 2 Reduced flavodoxin + 2 Oxygen <=> 2 N(omega)-Hydroxyarginine + 2 Oxidized flavodoxin + 2 H2O (R11712, EC 1.14.14.47). Catalysed by nitric-oxide synthase, bacterial: nos.
* L-Citrulline <=> L-Arginine. 2 L-Arginine + 3 Reduced flavodoxin + 4 Oxygen <=> 2 L-Citrulline + 2 Nitric oxide + 3 Oxidized flavodoxin + 4 H2O (R11711, EC 1.14.14.47). Catalysed by nitric-oxide synthase, bacterial: nos.
* Pyridoxamine phosphate <=> Pyridoxamine. ATP + Pyridoxamine <=> ADP + Pyridoxamine phosphate (R02493, EC 2.7.1.35). Catalysed by pyridoxine kinase: pdxK.
* O-Phospho-L-serine <=> L-Cysteine. O-Phospho-L-serine + Hydrogen sulfide <=> L-Cysteine + Orthophosphate (R07274, EC 2.5.1.47). Catalysed by cysteine synthase: cysK.
* Thiamine <=> 5-(2-Hydroxyethyl)-4-methylthiazole + 4-Amino-5-hydroxymethyl-2-methylpyrimidine. Thiamine + H2O <=> 4-Amino-5-hydroxymethyl-2-methylpyrimidine + 5-(2-Hydroxyethyl)-4-methylthiazole + H+ (R02133, EC 3.5.99.2). Catalysed by thiaminase (transcriptional activator TenA): tenA (NCTC404_01948).
* 4-Amino-5-aminomethyl-2-methylpyrimidine <=> 4-Amino-5-hydroxymethyl-2-methylpyrimidine. 4-Amino-5-aminomethyl-2-methylpyrimidine + H2O <=> 4-Amino-5-hydroxymethyl-2-methylpyrimidine + Ammonia (R09993, EC 3.5.99.2). Catalysed by thiaminase (transcriptional activator TenA): tenA.
* Androstenedione <=> Androsta-1,4-diene-3,17-dione. Androstenedione + Acceptor <=> Androsta-1,4-diene-3,17-dione + Reduced acceptor (R09884, EC 1.3.99.4). Catalysed by 3-oxosteroid 1-dehydrogenase: ksdD (NCTC404_01577), kstD (NCTC404_01892).
* Thymine <=> Thymidine. Thymidine + Orthophosphate <=> Thymine + 2-Deoxy-D-ribose 1-phosphate (R01570, EC 2.4.2.2). Catalysed by pyrimidine-nucleoside phosphorylase: pdp.
* Thymidine <=> dTMP. ATP + Thymidine <=> ADP + dTMP (R01567, EC 2.7.1.21). Catalysed by thymidine kinase: tdk (NCTC404_00463).
* Thymidine <=> dTMP. dTMP + H2O <=> Thymidine + Orthophosphate (R01569, EC 3.1.3.5). Catalysed by 5'-nucleotidase: yhcR, yfkN.

Name of this pathway: Metabolic pathways - Kurthia zopfii
KEGG pathway kzo01100
